AAA278I18 (celawson87/reverseEcology): Pantothenate and CoA biosynthesis
Organism: an organism or community that the file does not name
10 reactions and 10 genes.
The model file names no subsystems; reactions are grouped by the subsystem or pathway that their identifiers have in BiGG, VMH, KEGG or MetaCyc, so a group may be only a fragment of its pathway.

reaction | equation | compartment | EC | gene rule | PMID
rxn12510_c: ATP:pantothenate 4'-phosphotransferase | ATP + PAN ⇌ ADP + 4-phosphopantothenate | cytosol | 2.7.1.33 | (AAA278I18_CDS_1534 or AAA278I18_CDS_1547) or AAA278I18_CDS_1438 | -
rxn09177_c: phosphopantothenate-cysteine ligase | CTP + 4-phosphopantothenate + L-Cysteine → PPi + (R)-4'-Phosphopantothenoyl-L-cysteine + CMP | cytosol | 6.3.2.5 | AAA278I18_CDS_1087 | -
rxn02341_c: N-[(R)-4'-Phosphopantothenoyl]-L-cysteine carboxy-lyase | H+ + (R)-4'-Phosphopantothenoyl-L-cysteine → Phosphopantetheine + CO2 | cytosol | 4.1.1.36 | AAA278I18_CDS_1087 and AAA278I18_CDS_1087 | -
rxn02175_c: ATP:pantetheine-4'-phosphate adenylyltransferase | Phosphopantetheine + ATP ⇌ Dephospho-CoA + PPi | cytosol | 2.7.7.3 | AAA278I18_CDS_1572 | -
rxn00100_c: ATP:dephospho-CoA 3'-phosphotransferase | Dephospho-CoA + ATP → CoA + ADP | cytosol | 2.7.1.24 | AAA278I18_CDS_1768 | -
rxn12512_c: 4 Phosphopantothenate L cysteine ligase | ATP + 4-phosphopantothenate + L-Cysteine → (R)-4'-Phosphopantothenoyl-L-cysteine + AMP + PPi | cytosol | 6.3.2.5, 6.3.2.51 | AAA278I18_CDS_1087 | -
rxn02186_c: 2,3-Dihydroxy-3-methylbutanoate:NADP+ oxidoreductase (isomerizing) | ALCTT + H+ + NADPH ⇌ 2,3-Dihydroxy-isovalerate + NADP | cytosol | 1.1.1.86 | AAA278I18_CDS_985 | -
rxn00898_c: 2,3-Dihydroxy-3-methylbutanoate hydro-lyase | 2,3-Dihydroxy-isovalerate → 3-Methyl-2-oxobutanoate + H2O | cytosol | 4.2.1.9 | AAA278I18_CDS_982 | -
rxn00912_c: 5,10-Methylenetetrahydrofolate:3-methyl-2-oxobutanoate | 3-Methyl-2-oxobutanoate + H2O + 5-10-Methylenetetrahydrofolate ⇌ Tetrahydrofolate + 2-Dehydropantoate | cytosol | 2.1.2.11 | AAA278I18_CDS_1959 or AAA278I18_CDS_1953 | -
rxn01790_c: Pantoate NADP 2 oxidoreductase | NADP + Pantoate ⇌ H+ + NADPH + 2-Dehydropantoate | cytosol | 1.1.1.169 | AAA278I18_CDS_985 | -